filtered-Reactions.tbl (DriesClose/Validation-PaRMMoSaHN): adenine and adenosine salvage II
Organism: an organism or community that the file does not name
4 reactions and 4 genes.

reaction | equation | compartment | EC | gene rule | PMID
rxn00139_c0: AMP:diphosphate phospho-D-ribosyltransferase | PRPP + Adenine => PPi + H+ + AMP | cytosol | 2.4.2.7 | MAHDIM_00525 or MAHDIM_03675 or MAHDIM_08255 | -
rxn00915_c0: GMP:diphosphate 5-phospho-alpha-D-ribosyltransferase | PRPP + Guanine => PPi + H+ + GMP | cytosol | 2.4.2.7 | MAHDIM_00525 or MAHDIM_03675 or MAHDIM_06525 or MAHDIM_08255 | -
rxn03039_c0: 1-(5'-Phosphoribosyl)-5-amino-4-imidazolecarboxamide:pyrophosphate phosphoribosyltransferase | PRPP + 5-Amino-4-imidazolecarboxyamide => PPi + H+ + AICAR | cytosol | 2.4.2.7 | MAHDIM_03675 | -
rxn12778_c0: adenine phosphoribosyltransferase | PPi + H+ + AICAR <=> PRPP + C04051 | cytosol | 2.4.2.7 | MAHDIM_03675 | -